PEPTIDOGLYCANSYN-PWY2 in an organism or community that the file does not name
Subsystem of Oscillatoria-nigro-viridis (paromita98/RECONSTRUCTION-OF-GENOME-SCALE-METABOLIC-MODEL), a genome-scale metabolic model of an organism or community that the file does not name. It holds 14 reactions and 7 genes.

reaction | equation | compartment | EC | gene rule | PMID
rxn00193_c0: glutamate racemase | L-Glutamate <-> D-Glutamate | cytosol | 5.1.1.3 | NC_019729_1_2825040_2825834 | -
rxn02008_c0: UDP-N-acetylmuramoyl-L-alanine:D-glutamate ligase(ADP-forming) | ATP + D-Glutamate + UDP-N-acetylmuramoyl-L-alanine -> Phosphate + H+ + ADP + UDP-N-acetylmuramoyl-L-alanyl-D-glutamate | cytosol | 6.3.2.9 | NC_019729_1_4078062_4079351 | -
rxn02011_c0: UDP-N-acetylmuramoyl-L-alanyl-D-glutamate:(L)-meso-2,6-diaminoheptanedioate gamma-ligase (ADP-forming) | ATP + meso-2,6-Diaminopimelate + UDP-N-acetylmuramoyl-L-alanyl-D-glutamate -> Phosphate + H+ + ADP + UDP-N-acetylmuramoyl-L-alanyl-D-gamma-glutamyl-meso-2-6-diaminopimelate | cytosol | 6.3.2.13 | NC_019729_1_5171524_5173071 | -
rxn03164_c0: UDP-N-acetylmuramoyl-L-alanyl-D-glutamyl-meso-2,6-diaminoheptanedioate:D-alanyl-D-alanine ligase(ADP-forming) | ATP + Ala-Ala + UDP-N-acetylmuramoyl-L-alanyl-D-gamma-glutamyl-meso-2-6-diaminopimelate -> Phosphate + H+ + ADP + UDP-N-acetylmuramoyl-L-alanyl-D-glutamyl-6-carboxy-L-lysyl-D-alanyl- D-alanine | cytosol | 6.3.2.10 | - | -
rxn03904_c0: UDP-N-acetylmuramoyl-L-alanyl-gamma-D-glutamyl-meso-2,6-diaminopimeloyl-D-alanyl-D-alanine:undecaprenyl-phosphate phospho-N-acetylmuramoyl-pentapeptide-transferase | Undecaprenylphosphate + UDP-N-acetylmuramoyl-L-alanyl-D-glutamyl-6-carboxy-L-lysyl-D-alanyl- D-alanine <-> UMP + Undecaprenyl-diphospho-N-acetylmuramoyl-L-alanyl-D-glutamyl-meso-2-6-diaminopimeloyl-D-alanyl-D-alanine | cytosol | 2.7.8.13 | - | -
rxn03903_c0: UDPMurAc(oyl-L-Ala-D-gamma-Glu-L-Lys-D-Ala-D-Ala):undecaprenyl-phosphate phospho-N-acetylmuramoyl-pentapeptide-transferase | Undecaprenylphosphate + UDPMurAc(oyl-L-Ala-D-gamma-Glu-L-Lys-D-Ala-D-Ala) <-> UMP + MurAc(oyl-L-Ala-D-gamma-Glu-L-Lys-D-Ala-D-Ala)-diphospho- undecaprenol | cytosol | 2.7.8.13 | - | -
rxn03933_c0: UDP-N-acetyl-D-glucosamine:N-acetyl-alpha-D-muramyl(oyl-L-Ala-gamma-D-Glu-L-Lys-D-Ala-D-Ala)-diphosphoundecaprenol 4-beta-N-acetylglucosaminlytransferase | UDP-N-acetylglucosamine + MurAc(oyl-L-Ala-D-gamma-Glu-L-Lys-D-Ala-D-Ala)-diphospho- undecaprenol <-> UDP + Undecaprenyl-diphospho-N-acetylmuramoyl-(N-acetylglucosamine)-L-alanyl-gamma-D-glutamyl-L-lysyl-D-alanyl-D-alanine | cytosol | 2.4.1.227 | - | -
rxn03408_c0: UDP-N-acetyl-D-glucosamine:undecaprenyl-diphospho-N-acetylmuramoyl-L-alanyl-gamma-D-glutamyl-meso-2,6-diaminopimeloyl-D-alanyl-D-alanine 4-beta-N-acetylglucosaminlytransferase | UDP-N-acetylglucosamine + Undecaprenyl-diphospho-N-acetylmuramoyl-L-alanyl-D-glutamyl-meso-2-6-diaminopimeloyl-D-alanyl-D-alanine <-> UDP + Undecaprenyl-diphospho-N-acetylmuramoyl--N-acetylglucosamine-L-ala-D-glu-meso-2-6-diaminopimeloyl-D-ala-D-ala | cytosol | 2.4.1.227 | - | -
rxn00461_c0: Phosphoenolpyruvate:UDP-N-acetyl-D-glucosamine 1-carboxyvinyl-transferase | Phosphoenolpyruvate + UDP-N-acetylglucosamine -> Phosphate + UDP-N-acetylglucosamine enolpyruvate | cytosol | 2.5.1.7 | NC_019729_1_137125_138405 | -
rxn02284_c0: UDP-N-acetylmuramate:NADP+ oxidoreductase | H+ + NADH + UDP-N-acetylglucosamine enolpyruvate -> NAD + UDP-MurNAc | cytosol | 1.3.1.98, 1.1.1.158 | NC_019729_1_5848192_5847350 | -
rxn02286_c0: UDP-N-acetylmuramate:L-alanine ligase (ADP-forming) | ATP + L-Alanine + UDP-MurNAc -> Phosphate + H+ + ADP + UDP-N-acetylmuramoyl-L-alanine | cytosol | 6.3.2.8 | NC_019729_1_5849974_5848493 | -
rxn02285_c0: UDP-N-acetylmuramate:NADP+ oxidoreductase | H+ + NADPH + UDP-N-acetylglucosamine enolpyruvate -> NADP + UDP-MurNAc | cytosol | 1.3.1.98, 1.1.1.158 | NC_019729_1_5848192_5847350 | -
rxn00851_c0: D-AlanineD-Alanine ligase (ADP-forming) | ATP + 2 D-Alanine -> Phosphate + H+ + ADP + Ala-Ala | cytosol | 6.3.2.4 | NC_019729_1_1644160_1645224 | -
rxn03140_c0: UDP-N-acetylmuramoyl-L-alanyl-D-glutamyl-L-lysine:alanyl-D-alanine ligase (ADP-forming) | ATP + Ala-Ala + UDP-N-acetylmuramoyl-L-alanyl-D-glutamyl-L-lysine -> Phosphate + H+ + ADP + UDP-N-acetylmuramoyl-L-alanyl-D-glutamyl-L-lysyl-D-alanyl-D-alanine | cytosol | 6.3.2.10 | - | -